P1_G5 (Mvgnu/glyclact): PHAs Metabolism
Organism: an organism or community that the file does not name
57 reactions and 2 genes.
The model file names no subsystems; reactions are grouped by the subsystem or pathway that their identifiers have in BiGG, VMH, KEGG or MetaCyc, so a group may be only a fragment of its pathway.

1. 3 Hydroxyacyl ACPCoA Transacylase (3HAACOAT80)
   (R)-3-Hydroxyoctanoyl-[acyl-carrier protein] + CoA ⇌ Acyl carrier protein + (R)-Hydroxyoctanoyl-CoA  (cytosol)

2. 3 hydroxyacyl Coa dehydratase   3R  3 hydroxyoctanoyl CoA (RECOAH3)
   (R)-Hydroxyoctanoyl-CoA ⇌ H2O + Trans-Oct-2-enoyl-CoA  (cytosol)
   Genes: IMGEGHBA_04254

3. R hydroxy acyl CoA thioesterase  C80 (RHACOAE80)
   (R)-Hydroxyoctanoyl-CoA + H2O → 3 hydroxyoctanoic acid + CoA + H+  (cytosol)
   Genes: IMGEGHBA_01243

4. R 3 Hydroxyacid Acyl CoA Synthetase  C40 (ACSPHAC40)
   ATP + (R)-3-Hydroxybutanoate + CoA → (R)-3-Hydroxybutyryl-CoA + AMP + Diphosphate  (cytosol)

5. 3 Hydroxy 4 Acetylthiobutanoyl CoA Hydrolase (HATBH)
   3 Hydroxy 4 acetylthiobutanyl CoA + H2O → 3 Hydroxy 4 acetylthiobutanoic acid + CoA + H+  (cytosol)
   Genes: IMGEGHBA_01243

6. 3 hydroxyacyl Coa dehydratase   3R  3 hydroxyphenyldecanoyl CoA (RECOAH11)
   3 Hydroxyphenyldecanoyl CoA ⇌ H2O + Phenyl deca 2 enoyl CoA  (cytosol)
   Genes: IMGEGHBA_04254

7. 3 hydroxyacyl Coa dehydratase   3R  3 hydroxyphenylnonanoyl CoA (RECOAH12)
   3 Hydroxyphenylnonanoyl CoA ⇌ H2O + Phenyl nona 2 enoyl CoA  (cytosol)
   Genes: IMGEGHBA_04254

8. 3 hydroxyacyl Coa dehydratase   3R  3 hydroxyphenyloctanoyl CoA (RECOAH13)
   3 Hydroxyphenyloctanoyl CoA ⇌ H2O + Phenyl octa 2 enoyl CoA  (cytosol)
   Genes: IMGEGHBA_04254

9. 3 hydroxyacyl Coa dehydratase   3R  3 hydroxyphenylheptanoyl CoA (RECOAH14)
   3 Hydroxyphenylheptanoyl CoA ⇌ H2O + Phenyl hepta 2 enoyl CoA  (cytosol)
   Genes: IMGEGHBA_04254

10. 3 hydroxyacyl Coa dehydratase   3R  3 hydroxyphenylhexanoyl CoA (RECOAH15)
   3 Hydroxyphenylhexanoyl CoA ⇌ H2O + Phenyl hexa 2 enoyl CoA  (cytosol)
   Genes: IMGEGHBA_04254

11. 3 hydroxyacyl Coa dehydratase   3R  3 hydroxyphenylpentanoyl CoA (RECOAH16)
   3 Hydroxyphenylpentanoyl CoA ⇌ H2O + Phenyl pent 2 enoyl CoA  (cytosol)
   Genes: IMGEGHBA_04254

12. 3 hydroxyacyl Coa dehydratase   3R  3 hydroxyhexanoyl CoA (RECOAH2)
   (R)-Hydroxyhexanoyl-CoA ⇌ H2O + Trans-Hex-2-enoyl-CoA  (cytosol)
   Genes: IMGEGHBA_04254

13. 3 hydroxyacyl Coa dehydratase   3R  3 hydroxy  7Z  tetradecenyl CoA (RECOAH21)
   (R)-3-hydroxy-cis-myristol-7-eoyl-CoA ⇌ H2O + Trans cis tetradeca 2 7 dienoyl CoA  (cytosol)
   Genes: IMGEGHBA_04254

14. 3 hydroxyacyl Coa dehydratase   3R  3 hydroxy  5Z  dodedecenyl CoA (RECOAH22)
   (R)-Hydroxydodecanoyl-5-en-CoA ⇌ Trans cis dodedeca 2 5 dienoyl CoA + H2O  (cytosol)
   Genes: IMGEGHBA_04254

15. 3 hydroxyacyl Coa dehydratase   3R  3 hydroxy  5Z  tetradecenyl CoA (RECOAH23)
   3 hydroxy 5Z tetradecenyl CoA ⇌ H2O + Trans cis tetradeca 2 5 dienoyl CoA  (cytosol)
   Genes: IMGEGHBA_04254

16. 3 hydroxyacyl Coa dehydratase   3R  3 hydroxy 5Z 8Z  tetradecedienyl CoA (RECOAH24)
   3 hydroxy 5Z 8Z tetradecedienyl CoA ⇌ H2O + Trans cis cis tetradec 2 5 8 trienoyl CoA  (cytosol)
   Genes: IMGEGHBA_04254

17. 3 hydroxyacyl Coa dehydratase   R  3 hydroxy  6Z  dodedecenyl CoA (RECOAH25)
   3 hydroxy 6Z dodedecenyl CoA ⇌ Trans cis dodedec 2 6 dienoyl CoA + H2O  (cytosol)
   Genes: IMGEGHBA_04254

18. 3 hydroxyacyl Coa dehydratase   3R  3 hydroxydecanoyl CoA (RECOAH4)
   (R)-Hydroxydecanoyl-CoA ⇌ Trans-Dec-2-enoyl-CoA + H2O  (cytosol)
   Genes: IMGEGHBA_04254

19. 3 hydroxyacyl Coa dehydratase   3R  3 hydroxydodecanoyl CoA (RECOAH5)
   (R)-3-Hydroxydodecanoyl-CoA ⇌ Trans-Dodec-2-enoyl-CoA + H2O  (cytosol)
   Genes: IMGEGHBA_04254

20. 3 hydroxyacyl Coa dehydratase   3R  3 hydroxytetradecanoyl CoA (RECOAH6)
   (R)-3-hydroxytetradecanoyl-coa ⇌ H2O + Trans-Tetradec-2-enoyl-CoA  (cytosol)
   Genes: IMGEGHBA_04254

21. 3 hydroxyacyl Coa dehydratase   3R  3 hydroxyhexadecanoyl CoA (RECOAH7)
   3 Hydroxyhexadecanoyl CoA ⇌ H2O + Trans-Hexadec-2-enoyl-CoA  (cytosol)
   Genes: IMGEGHBA_04254

22. 3 hydroxyacyl Coa dehydratase   3R  3 hydroxypentanoyl CoA (RECOAH8)
   3 Hydroxpypentoyl CoA ⇌ H2O + Pent-2-enoyl-CoA  (cytosol)
   Genes: IMGEGHBA_04254

23. R hydroxy acyl CoA thioesterase  C100 (RHACOAE100)
   (R)-Hydroxydecanoyl-CoA + H2O → 3 hydroxydecanoic acid + CoA + H+  (cytosol)
   Genes: IMGEGHBA_01243

24. R hydroxy acyl CoA thioesterase  C120 (RHACOAE120)
   (R)-3-Hydroxydodecanoyl-CoA + H2O → 3 Hydroxydodecanoic acid + CoA + H+  (cytosol)
   Genes: IMGEGHBA_01243

25. R hydroxy acyl CoA thioesterase  C121 (RHACOAE121)
   (R)-Hydroxydodecanoyl-5-en-CoA + H2O → 3 Hydroxydodecanoic 5 en acid + CoA + H+  (cytosol)
   Genes: IMGEGHBA_01243

26. R hydroxy acyl CoA thioesterase  C121d6 (RHACOAE121d6)
   3 hydroxy 6Z dodedecenyl CoA + H2O → 3 Hydroxydodecanoic 6 en acid + CoA + H+  (cytosol)
   Genes: IMGEGHBA_01243

27. R hydroxy acyl CoA thioesterase  C140 (RHACOAE140)
   (R)-3-hydroxytetradecanoyl-coa + H2O → 3 Hydroxytetradecanoic acid + CoA + H+  (cytosol)
   Genes: IMGEGHBA_01243

28. R hydroxy acyl CoA thioesterase  C141 (RHACOAE141)
   (R)-3-hydroxy-cis-myristol-7-eoyl-CoA + H2O → 3 hydroxy cis myristol 7 en + CoA + H+  (cytosol)
   Genes: IMGEGHBA_01243

29. R hydroxy acyl CoA thioesterase  C141 (RHACOAE141d5)
   3 hydroxy 5Z tetradecenyl CoA + H2O → 3 hydroxy 5Z tetradecenic acid + CoA + H+  (cytosol)
   Genes: IMGEGHBA_01243

30. R hydroxy acyl CoA thioesterase  C142 (RHACOAE142)
   3 hydroxy 5Z 8Z tetradecedienyl CoA + H2O → 3 hydroxy 5Z 8Z tetradecedienic acid + CoA + H+  (cytosol)
   Genes: IMGEGHBA_01243

31. R hydroxy acyl CoA thioesterase  C160 (RHACOAE160)
   3 Hydroxyhexadecanoyl CoA + H2O → 3 Hydroxyhexadecanoic acid + CoA + H+  (cytosol)
   Genes: IMGEGHBA_01243

32. R hydroxy acyl CoA thioesterase  C50 (RHACOAE50)
   3 Hydroxpypentoyl CoA + H2O → 3 Hydroxypentanoic acid + CoA + H+  (cytosol)
   Genes: IMGEGHBA_01243

33. R hydroxy acyl CoA thioesterase  C60 (RHACOAE60)
   (R)-Hydroxyhexanoyl-CoA + H2O → 3 hydroxyhexanoic acid + CoA + H+  (cytosol)
   Genes: IMGEGHBA_01243

34. R hydroxy phenyl acyl CoA thioesterase  Phenyl C100 (RHACOAEP100)
   3 Hydroxyphenyldecanoyl CoA + H2O → 3 Hydroxy 10 phenyldecanoic acid + CoA + H+  (cytosol)
   Genes: IMGEGHBA_01243

35. R hydroxy phenyl acyl CoA thioesterase  Phenyl C50 (RHACOAEP50)
   3 Hydroxyphenylpentanoyl CoA + H2O → 3 Hydroxy 5 phenylpentanoic acic + CoA + H+  (cytosol)
   Genes: IMGEGHBA_01243

36. R hydroxy phenyl acyl CoA thioesterase  Phenyl C60 (RHACOAEP60)
   3 Hydroxyphenylhexanoyl CoA + H2O → 3 Hydroxy 6 phenylhexanoic acid + CoA + H+  (cytosol)
   Genes: IMGEGHBA_01243

37. R hydroxy phenyl acyl CoA thioesterase  Phenyl C70 (RHACOAEP70)
   3 Hydroxyphenylheptanoyl CoA + H2O → 3 Hydroxy 7 phenylheptanoic acid + CoA + H+  (cytosol)
   Genes: IMGEGHBA_01243

38. R hydroxy phenyl acyl CoA thioesterase  Phenyl C80 (RHACOAEP80)
   3 Hydroxyphenyloctanoyl CoA + H2O → 3 Hydroxy 8 phenyloctanoic acid + CoA + H+  (cytosol)
   Genes: IMGEGHBA_01243

39. R hydroxy phenyl acyl CoA thioesterase  Phenyl C90 (RHACOAEP90)
   3 Hydroxyphenylnonanoyl CoA + H2O → 3 Hydroxy 9 phenylnonanoic acid + CoA + H+  (cytosol)
   Genes: IMGEGHBA_01243

40. 3R  3 Hydroxyacyl CoANADP oxidoreductase (RHACOAR101)
   3 oxo 4Z decenoyl CoA + H+ + NADPH ⇌ 3 Hydroxy 4Z decenoyl CoA + NADP+  (cytosol)

41. 3 hydroxyacyl Coa dehydratase   R  3 hydroxy  4Z  decenyl CoA (RECOAH26)
   3 Hydroxy 4Z decenoyl CoA ⇌ 2 trans 4 cis decadienoyl CoA + H2O  (cytosol)
   Genes: IMGEGHBA_04254

42. R hydroxy phenyl acyl CoA thioesterase  C101 (RHACOAEP101)
   3 Hydroxy 4Z decenoyl CoA + H2O → 3 Hydroxy 4Z decenic acid + CoA + H+  (cytosol)
   Genes: IMGEGHBA_01243

43. R 3 Hydroxyacid Acyl CoA Synthetase  C70 (ACSPHAC70)
   3 hydroxyheptanoic acid + ATP + CoA → 3 Hydroxyheptanoyl CoA + AMP + Diphosphate  (cytosol)

44. 3 hydroxyacyl Coa dehydratase   3R  3 hydroxyheptanoyl CoA (RECOAH9)
   3 Hydroxyheptanoyl CoA ⇌ H2O + Hep 2 enoyl CoA  (cytosol)
   Genes: IMGEGHBA_04254

45. R hydroxy acyl CoA thioesterase  C70 (RHACOAE70)
   3 Hydroxyheptanoyl CoA + H2O → 3 hydroxyheptanoic acid + CoA + H+  (cytosol)
   Genes: IMGEGHBA_01243

46. R 3 Hydroxyacid Acyl CoA Synthetase  C90 (ACSPHAC90)
   3 hydroxynonanoic acid + ATP + CoA → 3 Hydroxynonanoyl CoA + AMP + Diphosphate  (cytosol)

47. 3 hydroxyacyl Coa dehydratase   3R  3 hydroxynonanoyl CoA (RECOAH10)
   3 Hydroxynonanoyl CoA ⇌ H2O + Nona 2 enoyl CoA  (cytosol)
   Genes: IMGEGHBA_04254

48. R hydroxy acyl CoA thioesterase  C90 (RHACOAE90)
   3 Hydroxynonanoyl CoA + H2O → 3 hydroxynonanoic acid + CoA + H+  (cytosol)
   Genes: IMGEGHBA_01243

49. R 3 Hydroxyacid Acyl CoA Synthetase  Phenyl C40 (ACSPHACP40)
   3 Hydroxyphenylbutanoic acid + ATP + CoA → 3 Hydroxyphenylbutanoyl CoA + AMP + Diphosphate  (cytosol)

50. 3 hydroxyacyl Coa dehydratase   3R  3 hydroxyphenylbutanoyl CoA (RECOAH17)
   3 Hydroxyphenylbutanoyl CoA ⇌ H2O + 4 Phenyl but 2 enoyl CoA  (cytosol)
   Genes: IMGEGHBA_04254

51. R hydroxy phenyl acyl CoA thioesterase  Phenyl C40 (RHACOAEP40)
   3 Hydroxyphenylbutanoyl CoA + H2O → 3 Hydroxyphenylbutanoic acid + CoA + H+  (cytosol)
   Genes: IMGEGHBA_01243

52. R 3 Hydroxyacid Acyl CoA Synthetase  Acetylthio C40 (ACSPHACT40)
   3 Hydroxy 4 acetylthiobutanoic acid + ATP + CoA → 3 Hydroxy 4 acetylthiobutanyl CoA + AMP + Diphosphate  (cytosol)

53. 3 hydroxyacyl Coa dehydratase   3R  3 hydroxy 4 acetylthiobutanoyl CoA (RECOAH20)
   3 Hydroxy 4 acetylthiobutanyl CoA ⇌ 4 acetylthiobut 2 enoyl CoA + H2O  (cytosol)
   Genes: IMGEGHBA_04254

54. R hydroxy acetylthio acyl CoA thioesterase  Acetylthio C40 (RHACOAET40)
   3 Hydroxy 4 acetylthiobutanyl CoA + H2O → 3 Hydroxy 4 acetylthiobutanoic acid + CoA + H+  (cytosol)
   Genes: IMGEGHBA_01243

55. R 3 Hydroxyacid Acyl CoA Synthetase  Acetylthio C60 (ACSPHACT60)
   3 Hydroxy 6acetylthiohexanoic acid + ATP + CoA → 3 Hydroxy 6 acetylthiohexanoyl CoA + AMP + Diphosphate  (cytosol)

56. 3 hydroxyacyl Coa dehydratase   3R  3 hydroxy 6 acetylthiohexanoyl CoA (RECOAH19)
   3 Hydroxy 6 acetylthiohexanoyl CoA ⇌ 6 acetylthiohex 2 enoyl CoA + H2O  (cytosol)
   Genes: IMGEGHBA_04254

57. R hydroxy acetylthio acyl CoA thioesterase  Acetylthio C60 (RHACOAET60)
   3 Hydroxy 6 acetylthiohexanoyl CoA + H2O → 3 Hydroxy 6acetylthiohexanoic acid + CoA + H+  (cytosol)
   Genes: IMGEGHBA_01243